One subsystem of modelKMX_PH20 (edkerk/pcSecYeastSpecies), a genome-scale metabolic model of an organism or community that the file does not name: 21473 reactions and 269 genes (part 88 of 102).
The model file names no subsystems; reactions are grouped by the subsystem or pathway that their identifiers have in BiGG, VMH, KEGG or MetaCyc, so a group may be only a fragment of its pathway.

- H+ [cytoplasm] + succinate [extracellular] -> succinate [cytoplasm] + H+ [extracellular]. antiport: H+ vs succinate [e]<=>[c], encoded by KLMA_10010.
- succinate [cytoplasm] + H+ [extracellular] -> H+ [cytoplasm] + succinate [extracellular]. antiport: H+ vs succinate [e]<=>[c], encoded by KLMA_10010.
- H+ [cytoplasm] + succinate [extracellular] -> succinate [cytoplasm] + H+ [extracellular]. antiport: H+ vs succinate [e]<=>[c], encoded by KLMA_40087.
- succinate [cytoplasm] + H+ [extracellular] -> H+ [cytoplasm] + succinate [extracellular]. antiport: H+ vs succinate [e]<=>[c], encoded by KLMA_40087.
- H+ [cytoplasm] + succinate [extracellular] -> succinate [cytoplasm] + H+ [extracellular]. antiport: H+ vs succinate [e]<=>[c], encoded by KLMA_10789.
- succinate [cytoplasm] + H+ [extracellular] -> H+ [cytoplasm] + succinate [extracellular]. antiport: H+ vs succinate [e]<=>[c], encoded by KLMA_10789.
- H+ [cytoplasm] + succinate [extracellular] -> succinate [cytoplasm] + H+ [extracellular]. antiport: H+ vs succinate [e]<=>[c], encoded by KLMA_60531.
- succinate [cytoplasm] + H+ [extracellular] -> H+ [cytoplasm] + succinate [extracellular]. antiport: H+ vs succinate [e]<=>[c], encoded by KLMA_60531.
- H+ [cytoplasm] + succinate [extracellular] -> succinate [cytoplasm] + H+ [extracellular]. antiport: H+ vs succinate [e]<=>[c], encoded by KLMA_40627.
- succinate [cytoplasm] + H+ [extracellular] -> H+ [cytoplasm] + succinate [extracellular]. antiport: H+ vs succinate [e]<=>[c], encoded by KLMA_40627.
- H+ [cytoplasm] + isocitrate [cytoplasm] + succinate [extracellular] -> succinate [cytoplasm] + H+ [extracellular] + isocitrate [extracellular]. antiport: H+, isocitrate vs succinate [e]<=>[c], encoded by KLMA_80068.
- succinate [cytoplasm] + H+ [extracellular] + isocitrate [extracellular] -> H+ [cytoplasm] + isocitrate [cytoplasm] + succinate [extracellular]. antiport: H+, isocitrate vs succinate [e]<=>[c], encoded by KLMA_80068.
- H+ [cytoplasm] + isocitrate [cytoplasm] + phosphoenolpyruvate [extracellular] -> phosphoenolpyruvate [cytoplasm] + H+ [extracellular] + isocitrate [extracellular]. antiport: H+, isocitrate vs phosphoenolpyruvate [e]<=>[c], encoded by KLMA_70354.
- phosphoenolpyruvate [cytoplasm] + H+ [extracellular] + isocitrate [extracellular] -> H+ [cytoplasm] + isocitrate [cytoplasm] + phosphoenolpyruvate [extracellular]. antiport: H+, isocitrate vs phosphoenolpyruvate [e]<=>[c], encoded by KLMA_70354.
- H+ [cytoplasm] + isocitrate [cytoplasm] + phosphoenolpyruvate [extracellular] -> phosphoenolpyruvate [cytoplasm] + H+ [extracellular] + isocitrate [extracellular]. antiport: H+, isocitrate vs phosphoenolpyruvate [e]<=>[c], encoded by KLMA_60531.
- phosphoenolpyruvate [cytoplasm] + H+ [extracellular] + isocitrate [extracellular] -> H+ [cytoplasm] + isocitrate [cytoplasm] + phosphoenolpyruvate [extracellular]. antiport: H+, isocitrate vs phosphoenolpyruvate [e]<=>[c], encoded by KLMA_60531.
- H+ [cytoplasm] + isocitrate [cytoplasm] + phosphoenolpyruvate [extracellular] -> phosphoenolpyruvate [cytoplasm] + H+ [extracellular] + isocitrate [extracellular]. antiport: H+, isocitrate vs phosphoenolpyruvate [e]<=>[c], encoded by KLMA_80106.
- phosphoenolpyruvate [cytoplasm] + H+ [extracellular] + isocitrate [extracellular] -> H+ [cytoplasm] + isocitrate [cytoplasm] + phosphoenolpyruvate [extracellular]. antiport: H+, isocitrate vs phosphoenolpyruvate [e]<=>[c], encoded by KLMA_80106.
- H+ [cytoplasm] + isocitrate [cytoplasm] + phosphoenolpyruvate [extracellular] -> phosphoenolpyruvate [cytoplasm] + H+ [extracellular] + isocitrate [extracellular]. antiport: H+, isocitrate vs phosphoenolpyruvate [e]<=>[c], encoded by KLMA_60041.
- phosphoenolpyruvate [cytoplasm] + H+ [extracellular] + isocitrate [extracellular] -> H+ [cytoplasm] + isocitrate [cytoplasm] + phosphoenolpyruvate [extracellular]. antiport: H+, isocitrate vs phosphoenolpyruvate [e]<=>[c], encoded by KLMA_60041.
- H+ [cytoplasm] + isocitrate [cytoplasm] + phosphoenolpyruvate [extracellular] -> phosphoenolpyruvate [cytoplasm] + H+ [extracellular] + isocitrate [extracellular]. antiport: H+, isocitrate vs phosphoenolpyruvate [e]<=>[c], encoded by KLMA_30093.
- phosphoenolpyruvate [cytoplasm] + H+ [extracellular] + isocitrate [extracellular] -> H+ [cytoplasm] + isocitrate [cytoplasm] + phosphoenolpyruvate [extracellular]. antiport: H+, isocitrate vs phosphoenolpyruvate [e]<=>[c], encoded by KLMA_30093.
- H+ [cytoplasm] + isocitrate [cytoplasm] + phosphoenolpyruvate [extracellular] -> phosphoenolpyruvate [cytoplasm] + H+ [extracellular] + isocitrate [extracellular]. antiport: H+, isocitrate vs phosphoenolpyruvate [e]<=>[c], encoded by KLMA_20795.
- phosphoenolpyruvate [cytoplasm] + H+ [extracellular] + isocitrate [extracellular] -> H+ [cytoplasm] + isocitrate [cytoplasm] + phosphoenolpyruvate [extracellular]. antiport: H+, isocitrate vs phosphoenolpyruvate [e]<=>[c], encoded by KLMA_20795.
- H+ [cytoplasm] + isocitrate [cytoplasm] + phosphoenolpyruvate [extracellular] -> phosphoenolpyruvate [cytoplasm] + H+ [extracellular] + isocitrate [extracellular]. antiport: H+, isocitrate vs phosphoenolpyruvate [e]<=>[c], encoded by KLMA_20485.
- phosphoenolpyruvate [cytoplasm] + H+ [extracellular] + isocitrate [extracellular] -> H+ [cytoplasm] + isocitrate [cytoplasm] + phosphoenolpyruvate [extracellular]. antiport: H+, isocitrate vs phosphoenolpyruvate [e]<=>[c], encoded by KLMA_20485.
- H+ [cytoplasm] + isocitrate [cytoplasm] + phosphoenolpyruvate [extracellular] -> phosphoenolpyruvate [cytoplasm] + H+ [extracellular] + isocitrate [extracellular]. antiport: H+, isocitrate vs phosphoenolpyruvate [e]<=>[c], encoded by KLMA_20592.
- phosphoenolpyruvate [cytoplasm] + H+ [extracellular] + isocitrate [extracellular] -> H+ [cytoplasm] + isocitrate [cytoplasm] + phosphoenolpyruvate [extracellular]. antiport: H+, isocitrate vs phosphoenolpyruvate [e]<=>[c], encoded by KLMA_20592.
- H+ [cytoplasm] + isocitrate [cytoplasm] + phosphoenolpyruvate [extracellular] -> phosphoenolpyruvate [cytoplasm] + H+ [extracellular] + isocitrate [extracellular]. antiport: H+, isocitrate vs phosphoenolpyruvate [e]<=>[c], encoded by KLMA_50433.
- phosphoenolpyruvate [cytoplasm] + H+ [extracellular] + isocitrate [extracellular] -> H+ [cytoplasm] + isocitrate [cytoplasm] + phosphoenolpyruvate [extracellular]. antiport: H+, isocitrate vs phosphoenolpyruvate [e]<=>[c], encoded by KLMA_50433.
- H+ [cytoplasm] + isocitrate [cytoplasm] + succinate [extracellular] -> succinate [cytoplasm] + H+ [extracellular] + isocitrate [extracellular]. antiport: H+, isocitrate vs succinate [e]<=>[c], encoded by KLMA_70354.
- succinate [cytoplasm] + H+ [extracellular] + isocitrate [extracellular] -> H+ [cytoplasm] + isocitrate [cytoplasm] + succinate [extracellular]. antiport: H+, isocitrate vs succinate [e]<=>[c], encoded by KLMA_70354.
- H+ [cytoplasm] + isocitrate [cytoplasm] + succinate [extracellular] -> succinate [cytoplasm] + H+ [extracellular] + isocitrate [extracellular]. antiport: H+, isocitrate vs succinate [e]<=>[c], encoded by KLMA_60531.
- succinate [cytoplasm] + H+ [extracellular] + isocitrate [extracellular] -> H+ [cytoplasm] + isocitrate [cytoplasm] + succinate [extracellular]. antiport: H+, isocitrate vs succinate [e]<=>[c], encoded by KLMA_60531.
- H+ [cytoplasm] + isocitrate [cytoplasm] + succinate [extracellular] -> succinate [cytoplasm] + H+ [extracellular] + isocitrate [extracellular]. antiport: H+, isocitrate vs succinate [e]<=>[c], encoded by KLMA_80106.
- succinate [cytoplasm] + H+ [extracellular] + isocitrate [extracellular] -> H+ [cytoplasm] + isocitrate [cytoplasm] + succinate [extracellular]. antiport: H+, isocitrate vs succinate [e]<=>[c], encoded by KLMA_80106.
- H+ [cytoplasm] + isocitrate [cytoplasm] + succinate [extracellular] -> succinate [cytoplasm] + H+ [extracellular] + isocitrate [extracellular]. antiport: H+, isocitrate vs succinate [e]<=>[c], encoded by KLMA_60041.
- succinate [cytoplasm] + H+ [extracellular] + isocitrate [extracellular] -> H+ [cytoplasm] + isocitrate [cytoplasm] + succinate [extracellular]. antiport: H+, isocitrate vs succinate [e]<=>[c], encoded by KLMA_60041.
- H+ [cytoplasm] + isocitrate [cytoplasm] + succinate [extracellular] -> succinate [cytoplasm] + H+ [extracellular] + isocitrate [extracellular]. antiport: H+, isocitrate vs succinate [e]<=>[c], encoded by KLMA_30093.
- succinate [cytoplasm] + H+ [extracellular] + isocitrate [extracellular] -> H+ [cytoplasm] + isocitrate [cytoplasm] + succinate [extracellular]. antiport: H+, isocitrate vs succinate [e]<=>[c], encoded by KLMA_30093.
- H+ [cytoplasm] + isocitrate [cytoplasm] + succinate [extracellular] -> succinate [cytoplasm] + H+ [extracellular] + isocitrate [extracellular]. antiport: H+, isocitrate vs succinate [e]<=>[c], encoded by KLMA_20795.
- succinate [cytoplasm] + H+ [extracellular] + isocitrate [extracellular] -> H+ [cytoplasm] + isocitrate [cytoplasm] + succinate [extracellular]. antiport: H+, isocitrate vs succinate [e]<=>[c], encoded by KLMA_20795.
- H+ [cytoplasm] + isocitrate [cytoplasm] + succinate [extracellular] -> succinate [cytoplasm] + H+ [extracellular] + isocitrate [extracellular]. antiport: H+, isocitrate vs succinate [e]<=>[c], encoded by KLMA_20485.
- succinate [cytoplasm] + H+ [extracellular] + isocitrate [extracellular] -> H+ [cytoplasm] + isocitrate [cytoplasm] + succinate [extracellular]. antiport: H+, isocitrate vs succinate [e]<=>[c], encoded by KLMA_20485.
- H+ [cytoplasm] + isocitrate [cytoplasm] + succinate [extracellular] -> succinate [cytoplasm] + H+ [extracellular] + isocitrate [extracellular]. antiport: H+, isocitrate vs succinate [e]<=>[c], encoded by KLMA_20592.
- succinate [cytoplasm] + H+ [extracellular] + isocitrate [extracellular] -> H+ [cytoplasm] + isocitrate [cytoplasm] + succinate [extracellular]. antiport: H+, isocitrate vs succinate [e]<=>[c], encoded by KLMA_20592.
- H+ [cytoplasm] + isocitrate [cytoplasm] + succinate [extracellular] -> succinate [cytoplasm] + H+ [extracellular] + isocitrate [extracellular]. antiport: H+, isocitrate vs succinate [e]<=>[c], encoded by KLMA_50433.
- succinate [cytoplasm] + H+ [extracellular] + isocitrate [extracellular] -> H+ [cytoplasm] + isocitrate [cytoplasm] + succinate [extracellular]. antiport: H+, isocitrate vs succinate [e]<=>[c], encoded by KLMA_50433.
- isocitrate [cytoplasm] -> isocitrate [extracellular]. diffusion: isocitrate [e]<=>[c], encoded by KLMA_20691.
- isocitrate [extracellular] -> isocitrate [cytoplasm]. diffusion: isocitrate [e]<=>[c], encoded by KLMA_20691.
- isocitrate [cytoplasm] -> isocitrate [extracellular]. diffusion: isocitrate [e]<=>[c], encoded by KLMA_60040.
- isocitrate [extracellular] -> isocitrate [cytoplasm]. diffusion: isocitrate [e]<=>[c], encoded by KLMA_60040.
- isocitrate [cytoplasm] -> isocitrate [extracellular]. diffusion: isocitrate [e]<=>[c], encoded by KLMA_20459.
- isocitrate [extracellular] -> isocitrate [cytoplasm]. diffusion: isocitrate [e]<=>[c], encoded by KLMA_20459.
- isocitrate [cytoplasm] -> isocitrate [extracellular]. diffusion: isocitrate [e]<=>[c], encoded by KLMA_80367.
- isocitrate [extracellular] -> isocitrate [cytoplasm]. diffusion: isocitrate [e]<=>[c], encoded by KLMA_80367.
- isocitrate [cytoplasm] -> isocitrate [extracellular]. diffusion: isocitrate [e]<=>[c], encoded by KLMA_50592.
- isocitrate [extracellular] -> isocitrate [cytoplasm]. diffusion: isocitrate [e]<=>[c], encoded by KLMA_50592.
- isocitrate [cytoplasm] -> isocitrate [extracellular]. diffusion: isocitrate [e]<=>[c], encoded by KLMA_10712.
- isocitrate [extracellular] -> isocitrate [cytoplasm]. diffusion: isocitrate [e]<=>[c], encoded by KLMA_10712.
- isocitrate [cytoplasm] -> isocitrate [extracellular]. diffusion: isocitrate [e]<=>[c], encoded by KLMA_50274.
- isocitrate [extracellular] -> isocitrate [cytoplasm]. diffusion: isocitrate [e]<=>[c], encoded by KLMA_50274.
- isocitrate [cytoplasm] -> isocitrate [mitochondrion]. diffusion: isocitrate [m]<=>[c], encoded by KLMA_60040.
- isocitrate [mitochondrion] -> isocitrate [cytoplasm]. diffusion: isocitrate [m]<=>[c], encoded by KLMA_60040.
- isocitrate [mitochondrion] -> isocitrate [cytoplasm]. diffusion: isocitrate [m]=>[c], encoded by KLMA_30208.
- phosphate [cytoplasm] + succinate [extracellular] -> succinate [cytoplasm] + phosphate [extracellular]. antiport: phosphate vs succinate [m]<=>[c], encoded by KLMA_60531.
- phosphate [mitochondrion] + succinate [cytoplasm] -> phosphate [cytoplasm] + succinate [mitochondrion]. antiport: phosphate vs succinate [m]<=>[c], encoded by KLMA_60531.
- phosphate [cytoplasm] + succinate [mitochondrion] -> phosphate [mitochondrion] + succinate [cytoplasm]. antiport: phosphate vs succinate [m]<=>[c], encoded by KLMA_60531.
- phosphate [mitochondrion] + succinate [cytoplasm] -> phosphate [cytoplasm] + succinate [mitochondrion]. antiport: phosphate vs succinate [m]<=>[c], encoded by KLMA_30093.
- phosphate [cytoplasm] + succinate [mitochondrion] -> phosphate [mitochondrion] + succinate [cytoplasm]. antiport: phosphate vs succinate [m]<=>[c], encoded by KLMA_30093.
- phosphate [mitochondrion] + succinate [cytoplasm] -> phosphate [cytoplasm] + succinate [mitochondrion]. antiport: phosphate vs succinate [m]<=>[c], encoded by KLMA_20795.
- phosphate [cytoplasm] + succinate [mitochondrion] -> phosphate [mitochondrion] + succinate [cytoplasm]. antiport: phosphate vs succinate [m]<=>[c], encoded by KLMA_20795.
- phosphate [mitochondrion] + succinate [cytoplasm] -> phosphate [cytoplasm] + succinate [mitochondrion]. antiport: phosphate vs succinate [m]<=>[c], encoded by KLMA_20485.
- phosphate [cytoplasm] + succinate [mitochondrion] -> phosphate [mitochondrion] + succinate [cytoplasm]. antiport: phosphate vs succinate [m]<=>[c], encoded by KLMA_20485.
- phosphate [mitochondrion] + succinate [cytoplasm] -> phosphate [cytoplasm] + succinate [mitochondrion]. antiport: phosphate vs succinate [m]<=>[c], encoded by KLMA_50433.
- phosphate [cytoplasm] + succinate [mitochondrion] -> phosphate [mitochondrion] + succinate [cytoplasm]. antiport: phosphate vs succinate [m]<=>[c], encoded by KLMA_50433.
- succinate [cytoplasm] + phosphate [extracellular] -> phosphate [cytoplasm] + succinate [extracellular]. antiport: phosphate vs succinate [m]<=>[c], encoded by KLMA_60531.
- phosphate [cytoplasm] + succinate [extracellular] -> succinate [cytoplasm] + phosphate [extracellular]. antiport: phosphate vs succinate [m]<=>[c], encoded by KLMA_30093.
- succinate [cytoplasm] + phosphate [extracellular] -> phosphate [cytoplasm] + succinate [extracellular]. antiport: phosphate vs succinate [m]<=>[c], encoded by KLMA_30093.
- phosphate [cytoplasm] + succinate [extracellular] -> succinate [cytoplasm] + phosphate [extracellular]. antiport: phosphate vs succinate [m]<=>[c], encoded by KLMA_20795.
- succinate [cytoplasm] + phosphate [extracellular] -> phosphate [cytoplasm] + succinate [extracellular]. antiport: phosphate vs succinate [m]<=>[c], encoded by KLMA_20795.
- phosphate [cytoplasm] + succinate [extracellular] -> succinate [cytoplasm] + phosphate [extracellular]. antiport: phosphate vs succinate [m]<=>[c], encoded by KLMA_20485.
- succinate [cytoplasm] + phosphate [extracellular] -> phosphate [cytoplasm] + succinate [extracellular]. antiport: phosphate vs succinate [m]<=>[c], encoded by KLMA_20485.
- phosphate [cytoplasm] + succinate [extracellular] -> succinate [cytoplasm] + phosphate [extracellular]. antiport: phosphate vs succinate [m]<=>[c], encoded by KLMA_50433.
- succinate [cytoplasm] + phosphate [extracellular] -> phosphate [cytoplasm] + succinate [extracellular]. antiport: phosphate vs succinate [m]<=>[c], encoded by KLMA_50433.
- phosphate [cytoplasm] + phosphoenolpyruvate [extracellular] -> phosphoenolpyruvate [cytoplasm] + phosphate [extracellular]. antiport: phosphate vs phosphoenolpyruvate [e]<=>[c], encoded by KLMA_50267.
- phosphoenolpyruvate [cytoplasm] + phosphate [extracellular] -> phosphate [cytoplasm] + phosphoenolpyruvate [extracellular]. antiport: phosphate vs phosphoenolpyruvate [e]<=>[c], encoded by KLMA_50267.
- phosphate [cytoplasm] + phosphoenolpyruvate [extracellular] -> phosphoenolpyruvate [cytoplasm] + phosphate [extracellular]. antiport: phosphate vs phosphoenolpyruvate [e]<=>[c], encoded by KLMA_20323.
- phosphoenolpyruvate [cytoplasm] + phosphate [extracellular] -> phosphate [cytoplasm] + phosphoenolpyruvate [extracellular]. antiport: phosphate vs phosphoenolpyruvate [e]<=>[c], encoded by KLMA_20323.
- phosphoenolpyruvate [extracellular] -> phosphoenolpyruvate [cytoplasm]. diffusion: phosphoenolpyruvate [e]<=>[c], encoded by KLMA_20691.
- phosphoenolpyruvate [cytoplasm] -> phosphoenolpyruvate [extracellular]. diffusion: phosphoenolpyruvate [e]<=>[c], encoded by KLMA_20691.
- phosphoenolpyruvate [extracellular] -> phosphoenolpyruvate [cytoplasm]. diffusion: phosphoenolpyruvate [e]<=>[c], encoded by KLMA_60040.
- phosphoenolpyruvate [cytoplasm] -> phosphoenolpyruvate [extracellular]. diffusion: phosphoenolpyruvate [e]<=>[c], encoded by KLMA_60040.
- phosphoenolpyruvate [extracellular] -> phosphoenolpyruvate [cytoplasm]. diffusion: phosphoenolpyruvate [e]<=>[c], encoded by KLMA_20423.
- phosphoenolpyruvate [cytoplasm] -> phosphoenolpyruvate [extracellular]. diffusion: phosphoenolpyruvate [e]<=>[c], encoded by KLMA_20423.
- phosphoenolpyruvate [extracellular] -> phosphoenolpyruvate [cytoplasm]. diffusion: phosphoenolpyruvate [e]<=>[c], encoded by KLMA_20459.
- phosphoenolpyruvate [cytoplasm] -> phosphoenolpyruvate [extracellular]. diffusion: phosphoenolpyruvate [e]<=>[c], encoded by KLMA_20459.
- phosphoenolpyruvate [extracellular] -> phosphoenolpyruvate [cytoplasm]. diffusion: phosphoenolpyruvate [e]<=>[c], encoded by KLMA_80367.
- phosphoenolpyruvate [cytoplasm] -> phosphoenolpyruvate [extracellular]. diffusion: phosphoenolpyruvate [e]<=>[c], encoded by KLMA_80367.
- phosphoenolpyruvate [extracellular] -> phosphoenolpyruvate [cytoplasm]. diffusion: phosphoenolpyruvate [e]<=>[c], encoded by KLMA_50592.
- phosphoenolpyruvate [cytoplasm] -> phosphoenolpyruvate [extracellular]. diffusion: phosphoenolpyruvate [e]<=>[c], encoded by KLMA_50592.
- phosphoenolpyruvate [extracellular] -> phosphoenolpyruvate [cytoplasm]. diffusion: phosphoenolpyruvate [e]<=>[c], encoded by KLMA_10712.
- phosphoenolpyruvate [cytoplasm] -> phosphoenolpyruvate [extracellular]. diffusion: phosphoenolpyruvate [e]<=>[c], encoded by KLMA_10712.
- phosphoenolpyruvate [extracellular] -> phosphoenolpyruvate [cytoplasm]. diffusion: phosphoenolpyruvate [e]<=>[c], encoded by KLMA_50274.
- phosphoenolpyruvate [cytoplasm] -> phosphoenolpyruvate [extracellular]. diffusion: phosphoenolpyruvate [e]<=>[c], encoded by KLMA_50274.
- ATP [cytoplasm] + H2O [cytoplasm] + thiamine [cytoplasm] -> H+ [cytoplasm] + ADP [cytoplasm] + phosphate [cytoplasm] + thiamine [extracellular]. active diffusion: thiamine [c]=>[e], encoded by KLMA_10678.
- H+ [extracellular] + thiamine [extracellular] -> H+ [cytoplasm] + thiamine [cytoplasm]. symport: H+, thiamine [e]<=>[c], encoded by KLMA_70384.
- ATP [cytoplasm] + H2O [cytoplasm] + thiamine [cytoplasm] -> H+ [cytoplasm] + ADP [cytoplasm] + phosphate [cytoplasm] + thiamine [extracellular]. active diffusion: thiamine [c]=>[e], encoded by KLMA_40176.
- H+ [extracellular] + thiamine [extracellular] -> H+ [cytoplasm] + thiamine [cytoplasm]. symport: H+, thiamine [e]<=>[c], encoded by KLMA_80006.
- ATP [cytoplasm] + H2O [cytoplasm] + thiamine [cytoplasm] -> H+ [cytoplasm] + ADP [cytoplasm] + phosphate [cytoplasm] + thiamine [extracellular]. active diffusion: thiamine [c]=>[e], encoded by KLMA_10655.
- H+ [extracellular] + thiamine [extracellular] -> H+ [cytoplasm] + thiamine [cytoplasm]. symport: H+, thiamine [e]<=>[c], encoded by KLMA_80007.
- ATP [cytoplasm] + H2O [cytoplasm] + thiamine [cytoplasm] -> H+ [cytoplasm] + ADP [cytoplasm] + phosphate [cytoplasm] + thiamine [extracellular]. active diffusion: thiamine [c]=>[e], encoded by KLMA_10089.
- H+ [extracellular] + thiamine [extracellular] -> H+ [cytoplasm] + thiamine [cytoplasm]. symport: H+, thiamine [e]<=>[c], encoded by KLMA_10005.
- ATP [cytoplasm] + H2O [cytoplasm] + thiamine [cytoplasm] -> H+ [cytoplasm] + ADP [cytoplasm] + phosphate [cytoplasm] + thiamine [extracellular]. active diffusion: thiamine [c]=>[e], encoded by KLMA_80021.
- H+ [extracellular] + thiamine [extracellular] -> H+ [cytoplasm] + thiamine [cytoplasm]. symport: H+, thiamine [e]<=>[c], encoded by KLMA_20833.
- ATP [cytoplasm] + H2O [cytoplasm] + thiamine [cytoplasm] -> H+ [cytoplasm] + ADP [cytoplasm] + phosphate [cytoplasm] + thiamine [extracellular]. active diffusion: thiamine [c]=>[e], encoded by KLMA_40244.
- H+ [extracellular] + thiamine [extracellular] -> H+ [cytoplasm] + thiamine [cytoplasm]. symport: H+, thiamine [e]<=>[c], encoded by KLMA_50637.
- ATP [cytoplasm] + H2O [cytoplasm] + thiamine [cytoplasm] -> H+ [cytoplasm] + ADP [cytoplasm] + phosphate [cytoplasm] + thiamine [extracellular]. active diffusion: thiamine [c]=>[e], encoded by KLMA_40245.
- H+ [extracellular] + thiamine [extracellular] -> H+ [cytoplasm] + thiamine [cytoplasm]. symport: H+, thiamine [e]<=>[c], encoded by KLMA_70083.
- ATP [cytoplasm] + H2O [cytoplasm] + thiamine [cytoplasm] -> H+ [cytoplasm] + ADP [cytoplasm] + phosphate [cytoplasm] + thiamine [extracellular]. active diffusion: thiamine [c]=>[e], encoded by KLMA_10653.
- H+ [extracellular] + thiamine [extracellular] -> H+ [cytoplasm] + thiamine [cytoplasm]. symport: H+, thiamine [e]<=>[c], encoded by KLMA_10654.
- ATP [cytoplasm] + H2O [cytoplasm] + thiamine [cytoplasm] -> H+ [cytoplasm] + ADP [cytoplasm] + phosphate [cytoplasm] + thiamine [extracellular]. active diffusion: thiamine [c]=>[e], encoded by KLMA_30034.
- H+ [extracellular] + thiamine [extracellular] -> H+ [cytoplasm] + thiamine [cytoplasm]. symport: H+, thiamine [e]<=>[c], encoded by KLMA_30509.
- ATP [cytoplasm] + H2O [cytoplasm] + thiamine [cytoplasm] -> H+ [cytoplasm] + ADP [cytoplasm] + phosphate [cytoplasm] + thiamine [extracellular]. active diffusion: thiamine [c]=>[e], encoded by KLMA_80415.
- H+ [extracellular] + thiamine [extracellular] -> H+ [cytoplasm] + thiamine [cytoplasm]. symport: H+, thiamine [e]<=>[c], encoded by KLMA_20221.
- H+ [cytoplasm] + thiamine [cytoplasm] -> H+ [extracellular] + thiamine [extracellular]. symport: H+, thiamine [e]<=>[c], encoded by KLMA_70384.
- H+ [extracellular] + thiamine [extracellular] -> H+ [cytoplasm] + thiamine [cytoplasm]. symport: H+, thiamine [e]<=>[c], encoded by KLMA_50049.
- H+ [cytoplasm] + thiamine [cytoplasm] -> H+ [extracellular] + thiamine [extracellular]. symport: H+, thiamine [e]<=>[c], encoded by KLMA_80006.
- H+ [extracellular] + thiamine [extracellular] -> H+ [cytoplasm] + thiamine [cytoplasm]. symport: H+, thiamine [e]<=>[c], encoded by KLMA_80015.
- H+ [cytoplasm] + thiamine [cytoplasm] -> H+ [extracellular] + thiamine [extracellular]. symport: H+, thiamine [e]<=>[c], encoded by KLMA_80007.
- H+ [cytoplasm] + thiamine [extracellular] -> H+ [extracellular] + thiamine [cytoplasm]. antiport: H+ vs thiamine [e]<=>[c], encoded by KLMA_40096.
- H+ [cytoplasm] + thiamine [cytoplasm] -> H+ [extracellular] + thiamine [extracellular]. symport: H+, thiamine [e]<=>[c], encoded by KLMA_10005.
- H+ [cytoplasm] + thiamine [extracellular] -> H+ [extracellular] + thiamine [cytoplasm]. antiport: H+ vs thiamine [e]<=>[c], encoded by KLMA_20544.
- H+ [cytoplasm] + thiamine [cytoplasm] -> H+ [extracellular] + thiamine [extracellular]. symport: H+, thiamine [e]<=>[c], encoded by KLMA_20833.
- H+ [cytoplasm] + thiamine [extracellular] -> H+ [extracellular] + thiamine [cytoplasm]. antiport: H+ vs thiamine [e]<=>[c], encoded by KLMA_20151.
- H+ [cytoplasm] + thiamine [cytoplasm] -> H+ [extracellular] + thiamine [extracellular]. symport: H+, thiamine [e]<=>[c], encoded by KLMA_50637.
- H+ [cytoplasm] + thiamine [extracellular] -> H+ [extracellular] + thiamine [cytoplasm]. antiport: H+ vs thiamine [e]<=>[c], encoded by KLMA_40084.
- H+ [cytoplasm] + thiamine [cytoplasm] -> H+ [extracellular] + thiamine [extracellular]. symport: H+, thiamine [e]<=>[c], encoded by KLMA_70083.
- H+ [cytoplasm] + thiamine [extracellular] -> H+ [extracellular] + thiamine [cytoplasm]. antiport: H+ vs thiamine [e]<=>[c], encoded by KLMA_50139.
- H+ [cytoplasm] + thiamine [cytoplasm] -> H+ [extracellular] + thiamine [extracellular]. symport: H+, thiamine [e]<=>[c], encoded by KLMA_10654.
- H+ [cytoplasm] + thiamine [extracellular] -> H+ [extracellular] + thiamine [cytoplasm]. antiport: H+ vs thiamine [e]<=>[c], encoded by KLMA_10519.
- H+ [cytoplasm] + thiamine [cytoplasm] -> H+ [extracellular] + thiamine [extracellular]. symport: H+, thiamine [e]<=>[c], encoded by KLMA_30509.
- H+ [cytoplasm] + thiamine [extracellular] -> H+ [extracellular] + thiamine [cytoplasm]. antiport: H+ vs thiamine [e]<=>[c], encoded by KLMA_10008.
- H+ [cytoplasm] + thiamine [cytoplasm] -> H+ [extracellular] + thiamine [extracellular]. symport: H+, thiamine [e]<=>[c], encoded by KLMA_20221.
- H+ [cytoplasm] + thiamine [extracellular] -> H+ [extracellular] + thiamine [cytoplasm]. antiport: H+ vs thiamine [e]<=>[c], encoded by KLMA_10010.
- H+ [cytoplasm] + thiamine [cytoplasm] -> H+ [extracellular] + thiamine [extracellular]. symport: H+, thiamine [e]<=>[c], encoded by KLMA_50049.
- H+ [cytoplasm] + thiamine [extracellular] -> H+ [extracellular] + thiamine [cytoplasm]. antiport: H+ vs thiamine [e]<=>[c], encoded by KLMA_40087.
- H+ [cytoplasm] + thiamine [cytoplasm] -> H+ [extracellular] + thiamine [extracellular]. symport: H+, thiamine [e]<=>[c], encoded by KLMA_80015.
- H+ [cytoplasm] + thiamine [extracellular] -> H+ [extracellular] + thiamine [cytoplasm]. antiport: H+ vs thiamine [e]<=>[c], encoded by KLMA_40627.
- H+ [extracellular] + thiamine [cytoplasm] -> H+ [cytoplasm] + thiamine [extracellular]. antiport: H+ vs thiamine [e]<=>[c], encoded by KLMA_40096.
- H+ [cytoplasm] + thiamine [extracellular] -> H+ [extracellular] + thiamine [cytoplasm]. antiport: H+ vs thiamine [e]<=>[c], encoded by KLMA_80071.
- H+ [extracellular] + thiamine [cytoplasm] -> H+ [cytoplasm] + thiamine [extracellular]. antiport: H+ vs thiamine [e]<=>[c], encoded by KLMA_20544.
- H+ [cytoplasm] + thiamine [extracellular] -> H+ [extracellular] + thiamine [cytoplasm]. antiport: H+ vs thiamine [e]<=>[c], encoded by KLMA_50327.
- H+ [extracellular] + thiamine [cytoplasm] -> H+ [cytoplasm] + thiamine [extracellular]. antiport: H+ vs thiamine [e]<=>[c], encoded by KLMA_20151.
- H+ [cytoplasm] + thiamine [extracellular] -> H+ [extracellular] + thiamine [cytoplasm]. antiport: H+ vs thiamine [e]<=>[c], encoded by KLMA_50233.
- H+ [extracellular] + thiamine [cytoplasm] -> H+ [cytoplasm] + thiamine [extracellular]. antiport: H+ vs thiamine [e]<=>[c], encoded by KLMA_40084.
- H+ [cytoplasm] + thiamine [extracellular] -> H+ [extracellular] + thiamine [cytoplasm]. antiport: H+ vs thiamine [e]<=>[c], encoded by KLMA_30276.
- H+ [extracellular] + thiamine [cytoplasm] -> H+ [cytoplasm] + thiamine [extracellular]. antiport: H+ vs thiamine [e]<=>[c], encoded by KLMA_50139.
- H+ [extracellular] + thiamine [cytoplasm] -> H+ [cytoplasm] + thiamine [extracellular]. antiport: H+ vs thiamine [e]<=>[c], encoded by KLMA_10519.
- H+ [extracellular] + thiamine [cytoplasm] -> H+ [cytoplasm] + thiamine [extracellular]. antiport: H+ vs thiamine [e]<=>[c], encoded by KLMA_10008.
- H+ [extracellular] + thiamine [cytoplasm] -> H+ [cytoplasm] + thiamine [extracellular]. antiport: H+ vs thiamine [e]<=>[c], encoded by KLMA_10010.
- H+ [extracellular] + thiamine [cytoplasm] -> H+ [cytoplasm] + thiamine [extracellular]. antiport: H+ vs thiamine [e]<=>[c], encoded by KLMA_40087.
- H+ [extracellular] + thiamine [cytoplasm] -> H+ [cytoplasm] + thiamine [extracellular]. antiport: H+ vs thiamine [e]<=>[c], encoded by KLMA_40627.
- H+ [extracellular] + thiamine [cytoplasm] -> H+ [cytoplasm] + thiamine [extracellular]. antiport: H+ vs thiamine [e]<=>[c], encoded by KLMA_80071.
- H+ [extracellular] + thiamine [cytoplasm] -> H+ [cytoplasm] + thiamine [extracellular]. antiport: H+ vs thiamine [e]<=>[c], encoded by KLMA_50327.
- H+ [extracellular] + thiamine [cytoplasm] -> H+ [cytoplasm] + thiamine [extracellular]. antiport: H+ vs thiamine [e]<=>[c], encoded by KLMA_50233.
- H+ [extracellular] + thiamine [cytoplasm] -> H+ [cytoplasm] + thiamine [extracellular]. antiport: H+ vs thiamine [e]<=>[c], encoded by KLMA_30276.
- H2O [mitochondrion] + ATP [mitochondrion] + TRX1 [cytoplasm] -> H+ [mitochondrion] + ADP [mitochondrion] + phosphate [mitochondrion] + TRX1 [mitochondrion]. active diffusion: TRX1 [c]=>[m], encoded by KLMA_10257.
- H2O [mitochondrion] + ATP [mitochondrion] + TRX1 [mitochondrion] -> H+ [mitochondrion] + ADP [mitochondrion] + phosphate [mitochondrion] + TRX1 [cytoplasm]. active diffusion: TRX1 [m]=>[c], encoded by KLMA_30456.
- H2O [mitochondrion] + ATP [mitochondrion] + TRX1 [cytoplasm] -> H+ [mitochondrion] + ADP [mitochondrion] + phosphate [mitochondrion] + TRX1 [mitochondrion]. active diffusion: TRX1 [c]=>[m], encoded by KLMA_70251.
- H2O [mitochondrion] + ATP [mitochondrion] + TRX1 [mitochondrion] -> H+ [mitochondrion] + ADP [mitochondrion] + phosphate [mitochondrion] + TRX1 [cytoplasm]. active diffusion: TRX1 [m]=>[c], encoded by KLMA_20093.
- H2O [mitochondrion] + ATP [mitochondrion] + TRX1 [cytoplasm] -> H+ [mitochondrion] + ADP [mitochondrion] + phosphate [mitochondrion] + TRX1 [mitochondrion]. active diffusion: TRX1 [c]=>[m], encoded by KLMA_40573.
- H2O [mitochondrion] + ATP [mitochondrion] + TRX1 [mitochondrion] -> H+ [mitochondrion] + ADP [mitochondrion] + phosphate [mitochondrion] + TRX1 [cytoplasm]. active diffusion: TRX1 [m]=>[c], encoded by KLMA_50087.
- TRX1 [cytoplasm] -> TRX1 [mitochondrion]. diffusion: TRX1 [c]=>[m], encoded by KLMA_60104.
- H2O [mitochondrion] + ATP [mitochondrion] + TRX1 [mitochondrion] -> H+ [mitochondrion] + ADP [mitochondrion] + phosphate [mitochondrion] + TRX1 [cytoplasm]. active diffusion: TRX1 [m]=>[c], encoded by KLMA_10353.
- TRX1 [cytoplasm] -> TRX1 [mitochondrion]. diffusion: TRX1 [m]<=>[c], encoded by KLMA_50482.
- H2O [mitochondrion] + ATP [mitochondrion] + TRX1 [mitochondrion] -> H+ [mitochondrion] + ADP [mitochondrion] + phosphate [mitochondrion] + TRX1 [cytoplasm]. active diffusion: TRX1 [m]=>[c], encoded by KLMA_60294.
- H2O [mitochondrion] + ATP [mitochondrion] + TRX1 [mitochondrion] -> H+ [mitochondrion] + ADP [mitochondrion] + phosphate [mitochondrion] + TRX1 [cytoplasm]. active diffusion: TRX1 [m]=>[c], encoded by KLMA_50195.
- H2O [mitochondrion] + ATP [mitochondrion] + TRX1 [mitochondrion] -> H+ [mitochondrion] + ADP [mitochondrion] + phosphate [mitochondrion] + TRX1 [cytoplasm]. active diffusion: TRX1 [m]=>[c], encoded by KLMA_20731.
- H2O [mitochondrion] + ATP [mitochondrion] + TRX1 [mitochondrion] -> H+ [mitochondrion] + ADP [mitochondrion] + phosphate [mitochondrion] + TRX1 [cytoplasm]. active diffusion: TRX1 [m]=>[c], encoded by KLMA_70202.
- H2O [mitochondrion] + ATP [mitochondrion] + TRX1 [mitochondrion] -> H+ [mitochondrion] + ADP [mitochondrion] + phosphate [mitochondrion] + TRX1 [cytoplasm]. active diffusion: TRX1 [m]=>[c], encoded by KLMA_40309.
- H2O [mitochondrion] + ATP [mitochondrion] + TRX1 [mitochondrion] -> H+ [mitochondrion] + ADP [mitochondrion] + phosphate [mitochondrion] + TRX1 [cytoplasm]. active diffusion: TRX1 [m]=>[c], encoded by KLMA_40459.
- H2O [mitochondrion] + ATP [mitochondrion] + TRX1 [mitochondrion] -> H+ [mitochondrion] + ADP [mitochondrion] + phosphate [mitochondrion] + TRX1 [cytoplasm]. active diffusion: TRX1 [m]=>[c], encoded by KLMA_40511.
- H2O [mitochondrion] + ATP [mitochondrion] + TRX1 [mitochondrion] -> H+ [mitochondrion] + ADP [mitochondrion] + phosphate [mitochondrion] + TRX1 [cytoplasm]. active diffusion: TRX1 [m]=>[c], encoded by KLMA_60198.
- H2O [mitochondrion] + ATP [mitochondrion] + TRX1 [mitochondrion] -> H+ [mitochondrion] + ADP [mitochondrion] + phosphate [mitochondrion] + TRX1 [cytoplasm]. active diffusion: TRX1 [m]=>[c], encoded by KLMA_70295.
- H2O [mitochondrion] + ATP [mitochondrion] + TRX1 [mitochondrion] -> H+ [mitochondrion] + ADP [mitochondrion] + phosphate [mitochondrion] + TRX1 [cytoplasm]. active diffusion: TRX1 [m]=>[c], encoded by KLMA_20626.
- H2O [mitochondrion] + ATP [mitochondrion] + TRX1 [mitochondrion] -> H+ [mitochondrion] + ADP [mitochondrion] + phosphate [mitochondrion] + TRX1 [cytoplasm]. active diffusion: TRX1 [m]=>[c], encoded by KLMA_80337.
- H2O [mitochondrion] + ATP [mitochondrion] + TRX1 [mitochondrion] -> H+ [mitochondrion] + ADP [mitochondrion] + phosphate [mitochondrion] + TRX1 [cytoplasm]. active diffusion: TRX1 [m]=>[c], encoded by KLMA_50550.
- H2O [mitochondrion] + ATP [mitochondrion] + TRX1 [mitochondrion] -> H+ [mitochondrion] + ADP [mitochondrion] + phosphate [mitochondrion] + TRX1 [cytoplasm]. active diffusion: TRX1 [m]=>[c], encoded by KLMA_20424.
- H2O [mitochondrion] + ATP [mitochondrion] + TRX1 [mitochondrion] -> H+ [mitochondrion] + ADP [mitochondrion] + phosphate [mitochondrion] + TRX1 [cytoplasm]. active diffusion: TRX1 [m]=>[c], encoded by KLMA_10811.
- TRX1 [mitochondrion] -> TRX1 [cytoplasm]. diffusion: TRX1 [m]<=>[c], encoded by KLMA_50482.
- TRX1 [mitochondrion] -> TRX1 [cytoplasm]. diffusion: TRX1 [m]=>[c], encoded by KLMA_20433.
- H2O [mitochondrion] + ATP [mitochondrion] + TRX1 disulphide [cytoplasm] -> H+ [mitochondrion] + ADP [mitochondrion] + phosphate [mitochondrion] + TRX1 disulphide [mitochondrion]. active diffusion: TRX1 disulphide [c]=>[m], encoded by KLMA_10257.
- H2O [mitochondrion] + ATP [mitochondrion] + TRX1 disulphide [mitochondrion] -> H+ [mitochondrion] + ADP [mitochondrion] + phosphate [mitochondrion] + TRX1 disulphide [cytoplasm]. active diffusion: TRX1 disulphide [m]=>[c], encoded by KLMA_80322.
- H2O [mitochondrion] + ATP [mitochondrion] + TRX1 disulphide [cytoplasm] -> H+ [mitochondrion] + ADP [mitochondrion] + phosphate [mitochondrion] + TRX1 disulphide [mitochondrion]. active diffusion: TRX1 disulphide [c]=>[m], encoded by KLMA_70251.
- H2O [mitochondrion] + ATP [mitochondrion] + TRX1 disulphide [mitochondrion] -> H+ [mitochondrion] + ADP [mitochondrion] + phosphate [mitochondrion] + TRX1 disulphide [cytoplasm]. active diffusion: TRX1 disulphide [m]=>[c], encoded by KLMA_10811.
- H2O [mitochondrion] + ATP [mitochondrion] + TRX1 disulphide [cytoplasm] -> H+ [mitochondrion] + ADP [mitochondrion] + phosphate [mitochondrion] + TRX1 disulphide [mitochondrion]. active diffusion: TRX1 disulphide [c]=>[m], encoded by KLMA_40573.
- H2O [mitochondrion] + ATP [mitochondrion] + TRX1 disulphide [mitochondrion] -> H+ [mitochondrion] + ADP [mitochondrion] + phosphate [mitochondrion] + TRX1 disulphide [cytoplasm]. active diffusion: TRX1 disulphide [m]=>[c], encoded by KLMA_20093.
- TRX1 disulphide [cytoplasm] -> TRX1 disulphide [mitochondrion]. diffusion: TRX1 disulphide [c]=>[m], encoded by KLMA_60104.
- H2O [mitochondrion] + ATP [mitochondrion] + TRX1 disulphide [mitochondrion] -> H+ [mitochondrion] + ADP [mitochondrion] + phosphate [mitochondrion] + TRX1 disulphide [cytoplasm]. active diffusion: TRX1 disulphide [m]=>[c], encoded by KLMA_50087.
- TRX1 disulphide [cytoplasm] -> TRX1 disulphide [mitochondrion]. diffusion: TRX1 disulphide [m]<=>[c], encoded by KLMA_50482.
- H2O [mitochondrion] + ATP [mitochondrion] + TRX1 disulphide [mitochondrion] -> H+ [mitochondrion] + ADP [mitochondrion] + phosphate [mitochondrion] + TRX1 disulphide [cytoplasm]. active diffusion: TRX1 disulphide [m]=>[c], encoded by KLMA_10353.
- H2O [mitochondrion] + ATP [mitochondrion] + TRX1 disulphide [mitochondrion] -> H+ [mitochondrion] + ADP [mitochondrion] + phosphate [mitochondrion] + TRX1 disulphide [cytoplasm]. active diffusion: TRX1 disulphide [m]=>[c], encoded by KLMA_60294.
- H2O [mitochondrion] + ATP [mitochondrion] + TRX1 disulphide [mitochondrion] -> H+ [mitochondrion] + ADP [mitochondrion] + phosphate [mitochondrion] + TRX1 disulphide [cytoplasm]. active diffusion: TRX1 disulphide [m]=>[c], encoded by KLMA_50195.
- H2O [mitochondrion] + ATP [mitochondrion] + TRX1 disulphide [mitochondrion] -> H+ [mitochondrion] + ADP [mitochondrion] + phosphate [mitochondrion] + TRX1 disulphide [cytoplasm]. active diffusion: TRX1 disulphide [m]=>[c], encoded by KLMA_20731.
- H2O [mitochondrion] + ATP [mitochondrion] + TRX1 disulphide [mitochondrion] -> H+ [mitochondrion] + ADP [mitochondrion] + phosphate [mitochondrion] + TRX1 disulphide [cytoplasm]. active diffusion: TRX1 disulphide [m]=>[c], encoded by KLMA_70202.
- H2O [mitochondrion] + ATP [mitochondrion] + TRX1 disulphide [mitochondrion] -> H+ [mitochondrion] + ADP [mitochondrion] + phosphate [mitochondrion] + TRX1 disulphide [cytoplasm]. active diffusion: TRX1 disulphide [m]=>[c], encoded by KLMA_40309.
- H2O [mitochondrion] + ATP [mitochondrion] + TRX1 disulphide [mitochondrion] -> H+ [mitochondrion] + ADP [mitochondrion] + phosphate [mitochondrion] + TRX1 disulphide [cytoplasm]. active diffusion: TRX1 disulphide [m]=>[c], encoded by KLMA_40459.
- H2O [mitochondrion] + ATP [mitochondrion] + TRX1 disulphide [mitochondrion] -> H+ [mitochondrion] + ADP [mitochondrion] + phosphate [mitochondrion] + TRX1 disulphide [cytoplasm]. active diffusion: TRX1 disulphide [m]=>[c], encoded by KLMA_30456.
- H2O [mitochondrion] + ATP [mitochondrion] + TRX1 disulphide [mitochondrion] -> H+ [mitochondrion] + ADP [mitochondrion] + phosphate [mitochondrion] + TRX1 disulphide [cytoplasm]. active diffusion: TRX1 disulphide [m]=>[c], encoded by KLMA_40511.
- H2O [mitochondrion] + ATP [mitochondrion] + TRX1 disulphide [mitochondrion] -> H+ [mitochondrion] + ADP [mitochondrion] + phosphate [mitochondrion] + TRX1 disulphide [cytoplasm]. active diffusion: TRX1 disulphide [m]=>[c], encoded by KLMA_60198.

Subsystem: Transport